Pathway: Glutathione metabolism - Colwellia sp. Arc7-635
KEGG pathway cov00480
Organism: Colwellia sp. Arc7-635 (Prokaryotes > Bacteria > other Gammaproteobacteria > Colwellia)
Derived from the reference map by orthology, which does not show that the pathway is active here.
Class: Metabolism > Metabolism of other amino acids

Reactions:
  L-Glutamate => gamma-L-Glutamyl-L-cysteine. ATP + L-Glutamate + L-Cysteine <=> ADP + Orthophosphate + gamma-L-Glutamyl-L-cysteine (R00894, EC 6.3.2.2). Catalysed by glutamate---cysteine ligase: EKO29_17300.
  5-Oxoproline => L-Glutamate. ATP + 5-Oxoproline + 2 H2O <=> ADP + Orthophosphate + L-Glutamate (R00251, EC 3.5.2.9). Catalysed by 5-oxoprolinase (ATP-hydrolysing) subunit A: pxpA (EKO29_19005).
  NADPH + Glutathione disulfide => NADP+ + Glutathione. 2 Glutathione + NADP+ <=> Glutathione disulfide + NADPH + H+ (R00115, EC 1.8.1.7). Catalysed by glutathione reductase (NADPH): EKO29_00515.
  Glutathione => Glutathione disulfide. Hydrogen peroxide + 2 Glutathione <=> Glutathione disulfide + 2 H2O (R00274, EC 1.11.1.9). Catalysed by glutathione peroxidase: EKO29_17695, EKO29_10005.
  Glutathione => Cys-Gly + L-Glutamate. Glutathione + H2O <=> Cys-Gly + L-Glutamate (R00494, EC 3.4.19.13). Catalysed by gamma-glutamyltranspeptidase / glutathione hydrolase: ggt (EKO29_08005), ggt (EKO29_12515).
  Cys-Gly => Glycine + L-Cysteine. Cys-Gly + H2O <=> L-Cysteine + Glycine (R00899, EC 3.4.11.1, 3.4.11.2, 3.4.11.23, 3.4.13.-). Catalysed by leucyl aminopeptidase: EKO29_17650; aminopeptidase N: pepN (EKO29_14080), EKO29_11895; dipeptidase D: EKO29_19455, EKO29_16005; PepB aminopeptidase: pepB (EKO29_03365).
  Glutathione + L-Amino acid => (5-L-Glutamyl)-L-amino acid + Cys-Gly. Glutathione + L-Amino acid <=> Cys-Gly + (5-L-Glutamyl)-L-amino acid (R01262, EC 2.3.2.2). Catalysed by gamma-glutamyltranspeptidase / glutathione hydrolase: ggt.
  RX + Glutathione => R-S-Glutathione. RX + Glutathione <=> Halide + R-S-Glutathione (R03522, EC 2.5.1.18). Catalysed by glutathione S-transferase: EKO29_10590, EKO29_09975, EKO29_03230, EKO29_11685, EKO29_03430, EKO29_08295.
  R-S-Glutathione => R-S-Cysteinylglycine + L-Glutamate. R-S-Glutathione + H2O <=> R-S-Cysteinylglycine + L-Glutamate (R03916, EC 2.3.2.2). Catalysed by gamma-glutamyltranspeptidase / glutathione hydrolase: ggt.
  R-S-Cysteinylglycine => S-Substituted L-cysteine + Glycine. R-S-Cysteinylglycine + H2O <=> S-Substituted L-cysteine + Glycine (R04951, EC 3.4.11.1, 3.4.11.2, 3.4.11.23, 3.4.13.-). Catalysed by leucyl aminopeptidase: EKO29_17650; aminopeptidase N: pepN, EKO29_11895; dipeptidase D: EKO29_19455, EKO29_16005; PepB aminopeptidase: pepB.
  Glutathione => Glutathione disulfide. 2 Glutathione + ROOH <=> Glutathione disulfide + H2O + ROH (R12578, EC 1.11.1.27). Catalysed by glutathione-dependent peroxiredoxin: EKO29_19110; glutaredoxin/glutathione-dependent peroxiredoxin: EKO29_00435.
  NADP+ => NADPH. Isocitrate + NADP+ <=> 2-Oxoglutarate + CO2 + NADPH + H+ (R00267, EC 1.1.1.42). Catalysed by isocitrate dehydrogenase: EKO29_11410, EKO29_11415.
  NADP+ => NADPH. 6-Phospho-D-gluconate + NADP+ <=> D-Ribulose 5-phosphate + CO2 + NADPH + H+ (R01528, EC 1.1.1.44). Catalysed by 6-phosphogluconate dehydrogenase: gndA (EKO29_09525).
  NADP+ => NADPH. beta-D-Glucose 6-phosphate + NADP+ <=> D-Glucono-1,5-lactone 6-phosphate + NADPH + H+ (R02736, EC 1.1.1.363, 1.1.1.49). Catalysed by glucose-6-phosphate 1-dehydrogenase: zwf (EKO29_10785).
  L-Ornithine => Putrescine. L-Ornithine <=> Putrescine + CO2 (R00670, EC 4.1.1.17). Catalysed by ornithine decarboxylase: EKO29_10520, EKO29_13375.
  Putrescine => Spermidine. S-Adenosylmethioninamine + Putrescine <=> 5'-Methylthioadenosine + Spermidine (R01920, EC 2.5.1.16). Catalysed by spermidine synthase: EKO29_15290, EKO29_19995, EKO29_18890.
  Cadaverine => Aminopropylcadaverine. S-Adenosylmethioninamine + Cadaverine <=> 5'-Methylthioadenosine + Aminopropylcadaverine (R08359, EC 2.5.1.16). Catalysed by spermidine synthase: EKO29_15290, EKO29_19995, EKO29_18890.
